Lysine biosynthesis in Nitrospira moscoviensis
Subsystem of KBase model GCF_001273775.1, a genome-scale metabolic model of Nitrospira moscoviensis. It holds 6 reactions and 4 genes.
The model file names no subsystems; reactions are grouped by the subsystem or pathway that their identifiers have in BiGG, VMH, KEGG or MetaCyc, so a group may be only a fragment of its pathway.

1. LL-2,6-Diaminoheptanedioate 2-epimerase (rxn01974_c0), EC 5.1.1.7
   LL-2,6-Diaminopimelate ⇌ meso-2,6-Diaminopimelate  (cytosol)
   Genes: NITMOv2_RS02395

2. UDP-N-acetylmuramoyl-L-alanyl-D-glutamate:(L)-meso-2,6-diaminoheptanedioate gamma-ligase (ADP-forming) (rxn02011_c0), EC 6.3.2.13
   ATP + meso-2,6-Diaminopimelate + UDP-N-acetylmuramoyl-L-alanyl-D-glutamate → ADP + Phosphate + H+ + UDP-N-acetylmuramoyl-L-alanyl-D-gamma-glutamyl-meso-2-6-diaminopimelate  (cytosol)
   Genes: NITMOv2_RS02840

3. UDP-N-acetylmuramoyl-L-alanyl-D-glutamyl-meso-2,6-diaminoheptanedioate:D-alanyl-D-alanine ligase(ADP-forming) (rxn03164_c0), EC 6.3.2.10, 6.3.2.15
   ATP + Ala-Ala + UDP-N-acetylmuramoyl-L-alanyl-D-gamma-glutamyl-meso-2-6-diaminopimelate → ADP + Phosphate + H+ + UDP-N-acetylmuramoyl-L-alanyl-D-glutamyl-6-carboxy-L-lysyl-D-alanyl- D-alanine  (cytosol)

4. meso-2,6-diaminoheptanedioate carboxy-lyase (L-lysine-forming) (rxn00313_c0), EC 4.1.1.20
   H+ + meso-2,6-Diaminopimelate → CO2 + L-Lysine  (cytosol)
   Genes: NITMOv2_RS01825 and NITMOv2_RS15520

5. rxn03012 (rxn03012_c0), EC 3.5.99.-
   L-2-Amino-6-oxopimelate → H2O + H+ + tetrahydrodipicolinate  (cytosol)

6. 2,3,4,5-Tetrahydrodipicolinate:NADP+ oxidoreductase (rxn02929_c0), EC 1.3.1.26
   NADPH + H+ + Dihydrodipicolinate → NADP + tetrahydrodipicolinate  (cytosol)